Organism: Bacteroides coprocola
Category: Metabolic
Propagated by homology from PW002071

Summary
The salvage of adenine begins with adenine being transporter into the cytosol through a adeP hydrogen symporter. Once in the cytosol adenine is degraded by reacting with a ribose-1-phosphate through an adenosine phosphorylase resulting in the release of a phosphate and adenosine. Adenosine is then deaminated by reacting with water, a hydrogen ion and an adenosine deaminase resulting in the release of an ammonium and a inosine . Inosine can then be phosphorylated through an ATP driven inosine kinase resulting in the release of an ADP, a hydrogen ion and a IMP

Pathway: Adenine and Adenosine Salvage II (PW548280)